EMBL GEMs Bacteroides coprocola DSM 17136: genome-scale metabolic model of Bacteroides coprocola DSM 17136
Built automatically with CarveMe from the RefSeq genome (Machado et al. 2018, PMID 30192979).

The model has 1375 reactions, 1021 metabolites and 543 genes. Metabolites by compartment: cytosol 693, periplasm 183, extracellular space 145.
The model file names no subsystems; reactions are grouped by the subsystem or pathway that their identifiers have in BiGG, VMH, KEGG or MetaCyc, so a group may be only a fragment of its pathway.

Subsystems (reactions, genes):
- Exchange and demand reactions: 144, 0
- Glycerophospholipid metabolism: 124, 9
- Cell Envelope Biosynthesis: 118, 32
- Transport, Inner Membrane: 104, 19
- Nucleotide Salvage Pathway: 104, 41
- Cofactor and Prosthetic Group Biosynthesis: 101, 83
- Transport, Outer Membrane Porin: 69, 2
- Alternate Carbon Metabolism: 69, 66
- Transport: 55, 39
- Transport, extracellular: 38, 13
- Arginine and proline metabolism: 23, 18
- Purine and Pyrimidine Biosynthesis: 23, 25
- Inorganic Ion Transport and Metabolism: 22, 15
- Tyrosine, Tryptophan, and Phenylalanine Metabolism: 21, 25
- Glycolysis / Gluconeogenesis: 19, 24
- Lipopolysaccharide Biosynthesis / Recycling: 17, 13
- Valine, leucine, and isoleucine metabolism: 15, 10
- Methionine Metabolism: 15, 9
- Membrane Lipid Metabolism: 14, 7
- Murein Biosynthesis: 12, 5
- Murein Recycling: 11, 11
- Pentose phosphate pathway: 11, 8
- Transport, Outer Membrane: 10, 8
- Threonine and Lysine Metabolism: 10, 10
- Glycine and Serine Metabolism: 9, 9
- Folate Metabolism: 9, 7
- Alanine and Aspartate Metabolism: 9, 11
- Histidine metabolism: 9, 8
- Reactions with no subsystem: 9, 7
- Cysteine Metabolism: 8, 14
- Nitrogen metabolism: 7, 6
- Citric Acid Cycle: 6, 6
- Oxidative Phosphorylation: 6, 8
- Mannan Metabolism: 6, 2
- NAD Metabolism: 6, 4
- 4 hydroxyphenylacetate catabolism: 5, 1
- Pyruvate metabolism: 5, 8
- Methylglyoxal Metabolism: 5, 5
- Amino Acid Metabolism: 5, 3
- Glutamate metabolism: 5, 5
- Lysine biosynthesis: 4, 2
- Pyrimidine metabolism: 4, 4
- Galactose metabolism: 4, 2
- Xylan Metabolism: 4, 2
- Vitamins and Cofactor Biosynthesis: 4, 3
- Anaplerotic Reactions: 4, 5
- Fatty Acid Degradation: 3, 2
- Nucleotide Metabolism: 3, 3
- Starch metabolism: 3, 2
- Butanoate metabolism: 3, 3
- Fatty acid activation: 3, 2
- Fatty Acid Metabolism: 3, 0
- Central Metabolism: 3, 4
- TCA cycle: 3, 4
- Aromatic Acid Breakdown: 2, 1
- Tyrosine metabolism: 2, 1
- Lipids: 2, 1
- Propanoate metabolism: 2, 3
- Nucleotides: 2, 3
- Starch and sucrose metabolism: 2, 4
- Folate biosynthesis: 2, 3
- Riboflavin metabolism: 2, 4
- Glycine, serine and threonine metabolism: 2, 2
- Glucan Metabolism: 2, 3
- Laminarine Metabolism: 2, 3
- Fructose and mannose metabolism: 2, 1
- Biomass and maintenance functions: 2, 4
- Gluconeogenesis: 2, 0
- Respiration: 2, 2
- Energy Metabolism: 2, 3
- Glycine, serine, alanine, and threonine metabolism: 2, 2
- Ubiquinone and other terpenoid-quinone biosynthesis: 1, 1
- Aminosugars metabolism: 1, 0
- Coenzymes and prosthetic groups: 1, 1
- IMP Biosynthesis: 1, 1
- Glycerolipid metabolism: 1, 1
- Phenylalanine, tyrosine and tryptophan biosynthesis: 1, 2
- Cellulose Metabolism: 1, 0
- Alternate Carbon and Nitrogen source, Amines and Polyamines Metabolism: 1, 1
- Pyrimidine catabolism: 1, 1
- Phosphate and sulfur: 1, 0
- Membrane bioenergetics: 1, 1
- Respiratory chain: 1, 2
- One carbon pool by folate: 1, 2
- Glyoxylate Metabolism: 1, 0
- Glycogen Metabolism: 1, 1
- Nitrite metabolism: 1, 1
- Amino acids and related molecules: 1, 1
- Carbohydrates and related molecules: 1, 1
- Anaplerotic Pathway: 1, 0
- Terpenoid backbone biosynthesis: 1, 1
- Inositol phosphate metabolism: 1, 1
- Wood Ljungadhl Pathway: 1, 0
- Nicotinate and nicotinamide metabolism: 1, 1
- Purine metabolism: 1, 1
- Nitrate Reduction Pathway: 1, 0
- Vitamin B6 metabolism: 1, 1
- Secondary transporters: 1, 1
- Cofactor Metabolism: 1, 0
- Glycogen and sucrose metabolism: 1, 1
- Glyoxylate and dicarboxylate metabolism: 1, 0
- Oxidoreduction of electron transfer metabolites: 1, 0
- FUM transport: 1, 1
- Lipopolysaccharide biosynthesis: 1, 1
- Cofactor and Prosthetic Group Metabolism: 1, 3
- Nucleotides and nucleic acids: 1, 1

Biomass reaction Biomass reaction: 0.000215957 10-Formyltetrahydrofolate + 0.497466 L-Alanine + 0.000215957 S-Adenosyl-L-methionine + 0.286451 L-Arginine + 0.233442 L-Asparagine + 0.233442 L-Aspartate + 52.4155 ATP + 0.00504062 Calcium + 0.00504062 Chloride + 0.000557809 Coenzyme A + 9.68419e-05 Co2+ + 0.129292 CTP + 0.000686609 Cu2+ + 0.0886878 L-Cysteine + 0.0253397 DATP + 0.0261638 DCTP + 0.0261638 DGTP + 0.0253397 DTTP + 0.000215957 Flavin adenine dinucleotide oxidized + 0.00650293 Fe2+ + 0.00756142 Fe3+ + 0.254849 L-Glutamine + 0.254849 L-Glutamate + 0.59329 Glycine + 0.208303 GTP + 47.0666 H2O + 0.0917461 L-Histidine + 0.281354 L-Isoleucine + 0.189029 Potassium + 0.436303 L-Leucine + 0.332324 L-Lysine + 0.148832 L-Methionine + 0.00840103 Magnesium + 0.000215957 5,10-Methylenetetrahydrofolate + 0.000669178 Mn2+ + 9.68419e-05 Menaquinol 8 + 0.00177318 Nicotinamide adenine dinucleotide + 0.000432883 Nicotinamide adenine dinucleotide phosphate + 0.179414 L-Phenylalanine + 0.214074 L-Proline + 0.000215957 Pyridoxal 5'-phosphate + 0.000215957 Riboflavin + 0.208977 L-Serine + 0.004201 Sulfate + 0.000215957 5,6,7,8-Tetrahydrofolate + 0.000215957 Thiamine diphosphate + 0.245675 L-Threonine + 0.0550478 L-Tryptophan + 0.133541 L-Tyrosine + 0.0968419 Undecaprenyl-diphospho-N-acetylmuramoyl-(N-acetylglucosamine)-L-ala-D-glu-meso-2,6-diaminopimeloyl-D-ala-D-ala + 0.139553 UTP + 0.409798 L-Valine + 0.000330231 Zinc => 52.2462 ADP + 52.2462 H+ + 52.242 Phosphate + 0.749462 Diphosphate